One subsystem of Phenylobacterium-zucineum (paromita98/RECONSTRUCTION-OF-GENOME-SCALE-METABOLIC-MODEL), a genome-scale metabolic model of Phenylobacterium zucineum: 11 reactions.

1. Adenosine:phosphate alpha-D-ribosyltransferase, EC 2.4.2.1
   Phosphate + Adenosine <-> Adenine + Ribose 1-phosphate  (cytosol)
   KEGG R01561; MetaNetX MNXR103343

2. Deoxyadenosine:orthophosphate ribosyltransferase, EC 2.4.2.1
   Phosphate + Deoxyadenosine <-> Adenine + deoxyribose-1-phosphate  (cytosol)
   KEGG R02557; MetaNetX MNXR103344

3. Deoxyguanosine:orthophosphate ribosyltransferase, EC 2.4.2.1
   Phosphate + Deoxyguanosine <-> Guanine + deoxyribose-1-phosphate  (cytosol)
   KEGG R01969; MetaNetX MNXR103346

4. guanosine:phosphate alpha-D-ribosyltransferase, EC 2.4.2.1
   Phosphate + Guanosine <-> Ribose 1-phosphate + Guanine  (cytosol)
   KEGG R02147; MetaNetX MNXR103345

5. inosine:phosphate alpha-D-ribosyltransferase, EC 2.4.2.1
   Phosphate + Inosine <-> Ribose 1-phosphate + HYXN  (cytosol)
   KEGG R01863; MetaNetX MNXR103347

6. Deoxyinosine:orthophosphate ribosyltransferase, EC 2.4.2.1
   Phosphate + Deoxyinosine <-> HYXN + deoxyribose-1-phosphate  (cytosol)
   KEGG R02748; MetaNetX MNXR103348

7. deoxyuridine:orthophosphate 2-deoxy-D-ribosyltransferase, EC 2.4.2.1
   Phosphate + Deoxyuridine <-> Uracil + deoxyribose-1-phosphate  (cytosol)
   KEGG R02484; MetaNetX MNXR97818

8. purine-nucleoside:phosphate ribosyltransferase, EC 2.4.2.1
   Phosphate + Nebularine <-> Ribose 1-phosphate + Purine  (cytosol)
   KEGG R08368; MetaNetX MNXR103350

9. N-Ribosylnicotinamide:orthophosphate ribosyltransferase, EC 2.4.2.1
   Phosphate + N-Ribosylnicotinamide -> H+ + Nicotinamide + Ribose 1-phosphate  (cytosol)
   KEGG R02294; MetaNetX MNXR103048

10. Nicotinate D-ribonucleoside:orthophosphate ribosyltransferase, EC 2.4.2.1
   Phosphate + Nicotinate D-ribonucleoside -> H+ + Ribose 1-phosphate + Niacin  (cytosol)
   KEGG R02295; MetaNetX MNXR102011

11. Xanthosine:orthophosphate ribosyltransferase, EC 2.4.2.1
   Phosphate + Xanthosine -> Ribose 1-phosphate + XAN  (cytosol)
   KEGG R02297; MetaNetX MNXR103349

Subsystem: arsenic detoxification (mammals)